L-glutamate degradation XI (reductive Stickland reaction) in Faecalibacterium taiwanense
Subsystem of faecalibacterium_taiwanense (brovolia/bacmodel), a genome-scale metabolic model of Faecalibacterium taiwanense. It holds 11 reactions and 9 genes.

- H2O + L-Glutamate + NAD <-> H+ + 2-Oxoglutarate + NH3 + NADH in the cytosol. L-Glutamate:NAD+ oxidoreductase (deaminating) (EC 1.4.1.3), encoded by scaffold3_size318724_48.
- Propionate + Lactoyl-CoA <-> H+ + L-Lactate + Propionyl-CoA in the cytosol. lactoyl-CoA:propanoate CoA-transferase (EC 2.8.3.1, 2.8.3.8), encoded by scaffold5_size311984_112.
- Acetyl-CoA + Propionate <-> Acetate + Propionyl-CoA in the cytosol. Acetyl-CoA:propanoate CoA-transferase (EC 2.8.3.1, 2.8.3.8), encoded by scaffold5_size311984_112.
- Acetate + Butyryl-CoA <-> Acetyl-CoA + Butyrate in the cytosol. Butanoyl-CoA:acetate CoA-transferase (EC 2.8.3.8), encoded by scaffold5_size311984_112.
- Acetoacetyl-CoA + Acetate <-> Acetyl-CoA + Acetoacetate in the cytosol. Acetoacetyl-CoA:acetate CoA-transferase (EC 2.8.3.1, 2.8.3.8), encoded by scaffold2_size492260_284.
- Acetate + Lactoyl-CoA <-> H+ + L-Lactate + Acetyl-CoA in the cytosol. rxn03798 (EC 2.8.3.1, 2.8.3.8), encoded by scaffold5_size311984_112.
- H+ + Acetyl-CoA + 3-Hydroxy-5-oxohexanoate <-> Acetate + 3-Hydroxy-5-oxohexanoyl-CoA in the cytosol. 3-hydroxy-5-oxohexanoyl-CoA:acetate CoA-transferase (EC 2.8.3.1, 2.8.3.8), encoded by scaffold5_size311984_112.
- Acetate + Acyl-CoA -> H+ + Acetyl-CoA + Alkanate in the cytosol. Acyl-CoA:acetate CoA-transferase (EC 2.8.3.1, 2.8.3.8), encoded by scaffold5_size311984_112.
- Acetyl-CoA + Hexanoate <-> Acetate + Hexanoyl-CoA in the cytosol. Acetyl-CoA:hexanoate-CoA transferase (EC 2.8.3.1, 2.8.3.8), encoded by scaffold5_size311984_112.
- Glutaconyl-1-CoA -> CO2 + Crotonyl-CoA in the cytosol. Glutaconyl-1-CoA carboxy-lyase (EC 1.3.8.6), encoded by scaffold2_size492260_151 or scaffold3_size318724_37 or scaffold2_size492260_289 or scaffold6_size222276_116.
- 2 NADH + Crotonyl-CoA + 2 Oxidizedferredoxin -> 2 NAD + Butyryl-CoA + 2 Reducedferredoxin in the cytosol. Butyryl-CoA dehydrogenase (Etf complex) (EC 1.3.1.109), encoded by scaffold2_size492260_290 or scaffold2_size492260_291.